Generated by homology with MetaCyc database (JunGeng/Microbiota-D3): L-citrulline biosynthesis
Organism: an organism or community that the file does not name
4 reactions and 5 genes.

1. glutaminase;glutaminase B, EC 3.5.1.38, 3.5.1.2
   L-glutamine + H2O => ammonium + L-glutamate  (system)
   Genes: WP_003497158.1 or WP_003498557.1

2. glutamate 5-kinase;gamma-glutamyl kinase, EC 2.7.2.11
   ATP + L-glutamate => ADP + gamma-L-glutamyl 5-phosphate  (system)
   Genes: WP_003504057.1

3. glutamate-5-semialdehyde dehydrogenase;gamma-glutamyl phosphate reductase, EC 1.2.1.41
   gamma-L-glutamyl 5-phosphate + NADPH + H+ => L-glutamate-5-semialdehyde + NADP+ + phosphate  (system)
   Genes: WP_003504051.1

4. L-ornithine carbamoyltransferase;ornithine carbamoyltransferase, catabolic, EC 2.1.3.3
   carbamoyl phosphate + L-ornithine <=> L-citrulline + H+ + phosphate  (system)
   Genes: WP_003510514.1

Genes: WP_003504051.1, WP_003504057.1, WP_003497158.1, WP_003498557.1, WP_003510514.1